One subsystem of Lactobacillus plantarum UCMA 3037 (Tjmoutinho/Lactobacillus), a genome-scale metabolic model of Lactiplantibacillus plantarum UCMA 3037: 4 reactions and 6 genes.
The model file names no subsystems; reactions are grouped by the subsystem or pathway that their identifiers have in BiGG, VMH, KEGG or MetaCyc, so a group may be only a fragment of its pathway.

1. Palmitoyl-CoA:retinol O-acyltransferase, EC 2.3.1.76
   Palmitoyl-CoA + Retinol <=> CoA + Retinol palmitate  (cytosol)
   Genes: 1284223_._3_._peg_._1674

2. Acyl-CoA:retinol O-acyltransferase, EC 2.3.1.76
   Retinol + Acyl-CoA <=> CoA + H+ + Retinyl ester  (cytosol)
   Genes: 1284223_._3_._peg_._1674

3. Retinol:NAD+ oxidoreductase, EC 1.1.1.1, 1.1.1.105
   NAD + Retinol <=> NADH + H+ + Retinal  (cytosol)
   Genes: 1284223_._3_._peg_._2329 or 1284223_._3_._peg_._2690 or 1284223_._3_._peg_._495 or 1284223_._3_._peg_._59 or 1284223_._3_._peg_._950

4. Palmitoyl-CoA:retinol O-acyltransferase, EC 2.3.1.76
   Palmitoyl-CoA + 11-cis-Retinol <=> CoA + 11-cis-Retinyl palmitate  (cytosol)
   Genes: 1284223_._3_._peg_._1674

Subsystem: Retinol metabolism